Terpenoid backbone biosynthesis in an organism or community that the file does not name
Subsystem of MGYG000320354.gff (ParkinsonLab/ChickenGIT_modeling), a genome-scale metabolic model of an organism or community that the file does not name. It holds 7 reactions.
The model file names no subsystems; reactions are grouped by the subsystem or pathway that their identifiers have in BiGG, VMH, KEGG or MetaCyc, so a group may be only a fragment of its pathway.

- 2 H+ + 2 NADH + HMG-CoA → CoA + 2 NAD + Mevalonic acid in the cytosol. (R)-Mevalonate:NAD+ oxidoreductase (CoA-acetylating) (EC 1.1.1.88), no gene assigned. KEGG R02081; MetaNetX MNXR107303.
- ATP + Mevalonic acid → ADP + H+ + 5-phosphomevalonate in the cytosol. ATP:(R)-mevalonate 5-phosphotransferase (EC 2.7.1.36), no gene assigned. KEGG R02245; MetaNetX MNXR101495.
- ATP + H+ + Isopentenyl phosphate ⇌ ADP + Isopentenyldiphosphate in the cytosol. isopentenyl phosphate kinase (EC 2.7.4.-, 2.7.4.26), no gene assigned.
- Isopentenyldiphosphate ⇌ DMAPP in the cytosol. Isopentenyl-diphosphate delta3-delta2-isomerase (EC 5.3.3.2), no gene assigned. KEGG R01123; MetaNetX MNXR100796.
- Isopentenyldiphosphate + DMAPP ⇌ H+ + PPi + Geranyldiphosphate in the cytosol. Dimethylallyl-diphosphate:isopentenyl-diphosphate (EC 2.5.1.1), no gene assigned. KEGG R01658; MetaNetX MNXR97512.
- Isopentenyldiphosphate + Geranyldiphosphate → H+ + PPi + Farnesyldiphosphate in the cytosol. Geranyl-diphosphate:isopentenyl-diphosphate geranyltrans-transferase (EC 2.5.1.10), no gene assigned. KEGG R02003; MetaNetX MNXR99634.
- 8 Isopentenyldiphosphate + Farnesyldiphosphate → 8 H+ + 8 PPi + Bactoprenyl diphosphate in the cytosol. Undecaprenyl diphosphate synthase (EC 2.5.1.31), no gene assigned. KEGG R06447; MetaNetX MNXR110252.